IJN1463EXP_duplicated (brsynth/damn_library): Alternate Carbon and Nitrogen source, Hydroxy proline metabolism
Organism: Pseudomonas putida KT2440
4 reactions and 3 genes.
The model file names no subsystems; reactions are grouped by the subsystem or pathway that their identifiers have in BiGG, VMH, KEGG or MetaCyc, so a group may be only a fragment of its pathway.

1. 1 Pyrroline 4 hydroxy 2 carboxylate aminohydrolase  decyclizing (1PY4h3cAH)
   1 pyrroline 4 hydroxy 2 carboxylate + H2O + H+ => 2 5 Dioxopentanoate + Ammonium  (cytosol)
   Genes: PP_1257

2. Cis 4 hydroxy D proline oxidase (4HDPROO)
   Cis 4 Hydroxy D proline + 2 Ferricytochrome c => 1 pyrroline 4 hydroxy 2 carboxylate + 2 Ferrocytochrome c + H+  (cytosol)
   Genes: PP_1255

3. 4 hydroxyproline epimerase (4HPROE_for)
   Trans 4 Hydroxy L proline => Cis 4 Hydroxy D proline  (cytosol)
   Genes: prpA

4. 4 hydroxyproline epimerase (4HPROE_rev)
   Cis 4 Hydroxy D proline => Trans 4 Hydroxy L proline  (cytosol)

Genes: PP_1257, PP_1255, prpA